A KEGG organism pathway
Organism: Escherichia coli O6:K15:H31 536 (UPEC) (Prokaryotes > Bacteria > Enterobacteria > Escherichia)
Genes are placed on KEGG's reference pathway by orthology. The organism may not use every step.

## Reaction sequence 1 (genes listed for only part of it)
Step 1: L-Aspartate => 4-Phospho-L-aspartate. ATP + L-Aspartate <=> ADP + 4-Phospho-L-aspartate (R00480, EC 2.7.2.4). Catalysed by aspartate kinase: ECP_4242; bifunctional aspartokinase / homoserine dehydrogenase 1: ECP_0002; bifunctional aspartokinase / homoserine dehydrogenase 2: ECP_4149.
Step 2: 4-Phospho-L-aspartate => L-Aspartate 4-semialdehyde. L-Aspartate 4-semialdehyde + Orthophosphate + NADP+ <=> 4-Phospho-L-aspartate + NADPH + H+ (R02291, EC 1.2.1.11). Catalysed by aspartate-semialdehyde dehydrogenase: ECP_3527.
Step 3: L-Aspartate 4-semialdehyde <=> L-Homoserine. L-Homoserine + NAD+ <=> L-Aspartate 4-semialdehyde + NADH + H+ (R01773, EC 1.1.1.3). Catalysed by bifunctional aspartokinase / homoserine dehydrogenase 1: ECP_0002; bifunctional aspartokinase / homoserine dehydrogenase 2: ECP_4149. Alternatively: L-Homoserine + NADP+ <=> L-Aspartate 4-semialdehyde + NADPH + H+ (R01775, EC 1.1.1.3). Catalysed by bifunctional aspartokinase / homoserine dehydrogenase 1: ECP_0002; bifunctional aspartokinase / homoserine dehydrogenase 2: ECP_4149.
Step 4: L-Homoserine <=> O-Succinyl-L-homoserine. Succinyl-CoA + L-Homoserine <=> CoA + O-Succinyl-L-homoserine (R01777, EC 2.3.1.46). Catalysed by homoserine O-succinyltransferase/O-acetyltransferase: ECP_4223.
Step 5: O-Succinyl-L-homoserine => L-Cystathionine. O-Succinyl-L-homoserine + L-Cysteine <=> L-Cystathionine + Succinate (R03260, EC 2.5.1.48). Catalysed by cystathionine gamma-synthase: ECP_4148.
Step 6: From the product of step 3: L-Homoserine => O-Phospho-L-homoserine. ATP + L-Homoserine <=> ADP + O-Phospho-L-homoserine (R01771, EC 2.7.1.39). Catalysed by homoserine kinase: ECP_0003.
Step 7: O-Phospho-L-homoserine => L-Cystathionine. Reaction R13363. No gene is listed for this step.
Step 8: L-Cystathionine => L-Homocysteine. L-Cystathionine + H2O <=> L-Homocysteine + Ammonia + Pyruvate (R01286, EC 4.4.1.13). Catalysed by cysteine-S-conjugate beta-lyase: ECP_3091; cysteine-S-conjugate beta-lyase: ECP_2826, ECP_1566, ECP_4614.
Step 9: L-Homocysteine => L-Methionine. 5-Methyltetrahydrofolate + L-Homocysteine <=> Tetrahydrofolate + L-Methionine (R00946, EC 2.1.1.13). Catalysed by 5-methyltetrahydrofolate--homocysteine methyltransferase: ECP_4228. Alternatively: 5-Methyltetrahydropteroyltri-L-glutamate + L-Homocysteine <=> Tetrahydropteroyltri-L-glutamate + L-Methionine (R04405, EC 2.1.1.14). Catalysed by 5-methyltetrahydropteroyltriglutamate--homocysteine methyltransferase: ECP_4023.

## Reaction sequence 2
Step 1: L-Serine <=> O-Acetyl-L-serine. L-Serine + Acetyl-CoA <=> O-Acetyl-L-serine + CoA (R00586, EC 2.3.1.30). Catalysed by serine O-acetyltransferase: ECP_3708.
Step 2: O-Acetyl-L-serine + Hydrogen sulfide => L-Cysteine. O-Acetyl-L-serine + Hydrogen sulfide <=> L-Cysteine + Acetate (R00897, EC 2.5.1.47). Catalysed by cysteine synthase: ECP_2438.

## Reaction sequence 3 (genes listed for only part of it)
Step 1: L-Methionine => S-Adenosyl-L-methionine. Orthophosphate + Diphosphate + S-Adenosyl-L-methionine <=> ATP + L-Methionine + H2O (R00177, EC 2.5.1.6). Catalysed by S-adenosylmethionine synthetase: ECP_2935.
Step 2: S-Adenosyl-L-methionine => S-Adenosyl-L-homocysteine. Reaction R10404. No gene is listed for this step.
Step 3: S-Adenosyl-L-homocysteine => S-Ribosyl-L-homocysteine. S-Adenosyl-L-homocysteine + H2O <=> S-Ribosyl-L-homocysteine + Adenine (R00194, EC 3.2.2.9). Catalysed by adenosylhomocysteine nucleosidase: ECP_0169.
Step 4: S-Ribosyl-L-homocysteine => L-Homocysteine. S-Ribosyl-L-homocysteine <=> (S)-4,5-Dihydroxypentane-2,3-dione + L-Homocysteine (R01291, EC 4.4.1.21). Catalysed by S-ribosylhomocysteine lyase: ECP_2652.
Step 5: L-Homocysteine => L-Cystathionine. Reaction R10305. No gene is listed for this step.
Step 6: L-Cystathionine <=> L-Cysteine. Reaction R01001. No gene is listed for this step.

## Further reactions
S-Adenosyl-L-methionine => S-Adenosylmethioninamine. S-Adenosyl-L-methionine + H+ <=> S-Adenosylmethioninamine + CO2 (R00178, EC 4.1.1.50). Catalysed by S-adenosylmethionine decarboxylase: ECP_0127.
S-Adenosylmethioninamine => 5'-Methylthioadenosine. S-Adenosylmethioninamine + Putrescine <=> 5'-Methylthioadenosine + Spermidine (R01920, EC 2.5.1.16). Catalysed by spermidine synthase: ECP_0128.
5'-Methylthioadenosine => 5-Methylthio-D-ribose. 5'-Methylthioadenosine + H2O <=> Adenine + 5-Methylthio-D-ribose (R01401, EC 3.2.2.9). Catalysed by adenosylhomocysteine nucleosidase: ECP_0169.
5'-Methylthioadenosine => S-Methyl-5-thio-D-ribose 1-phosphate. 5'-Methylthioadenosine + Orthophosphate <=> Adenine + S-Methyl-5-thio-D-ribose 1-phosphate (R01402, EC 2.4.2.28). Catalysed by purine-nucleoside/S-methyl-5'-thioadenosine phosphorylase / adenosine deaminase: ECP_2596.
4-Methylthio-2-oxobutanoic acid => L-Methionine. 4-Methylthio-2-oxobutanoic acid + L-Glutamate <=> L-Methionine + 2-Oxoglutarate (R07396, EC 2.6.1.57). Catalysed by aromatic-amino-acid transaminase: ECP_4273.
S-Adenosyl-L-methionine => S-Adenosyl-L-homocysteine. S-Adenosyl-L-methionine + DNA cytosine <=> S-Adenosyl-L-homocysteine + 5-Methylcytosine in DNA (R04858, EC 2.1.1.37). Catalysed by DNA (cytosine-5)-methyltransferase 1: ECP_1894, ECP_3767, ECP_3766, ECP_4572.
L-Homoserine => O-Acetyl-L-homoserine. Acetyl-CoA + L-Homoserine <=> CoA + O-Acetyl-L-homoserine (R01776, EC 2.3.1.31). Catalysed by homoserine O-succinyltransferase/O-acetyltransferase: ECP_4223.
O-Acetyl-L-homoserine => L-Homocysteine. O-Acetyl-L-homoserine + Thiosulfate + Thioredoxin + H+ <=> L-Homocysteine + Sulfite + Thioredoxin disulfide + Acetate (R02026). Catalysed by cystathionine gamma-synthase: ECP_4148.
O-Acetyl-L-homoserine => L-Cystathionine. O-Acetyl-L-homoserine + L-Cysteine <=> L-Cystathionine + Acetate (R03217, EC 2.5.1.48). Catalysed by cystathionine gamma-synthase: ECP_4148.
O-Succinyl-L-homoserine => 2-Oxobutanoate. O-Succinyl-L-homoserine + H2O <=> 2-Oxobutanoate + Succinate + Ammonia (R00999, EC 2.5.1.48). Catalysed by cystathionine gamma-synthase: ECP_4148.
2-Oxobutanoate <=> (S)-2-Aminobutanoate. (S)-2-Aminobutanoate + 2-Oxoglutarate <=> 2-Oxobutanoate + L-Glutamate (R10991, EC 2.6.1.42). Catalysed by branched-chain amino acid aminotransferase: ECP_3963.
(S)-2-Aminobutanoate => gamma-L-Glutamyl-L-2-aminobutyrate. ATP + L-Glutamate + (S)-2-Aminobutanoate <=> ADP + Orthophosphate + gamma-L-Glutamyl-L-2-aminobutyrate (R10993, EC 6.3.2.2). Catalysed by glutamate---cysteine ligase: ECP_2653.
gamma-L-Glutamyl-L-2-aminobutyrate => Ophthalmate. ATP + gamma-L-Glutamyl-L-2-aminobutyrate + Glycine <=> ADP + Orthophosphate + Ophthalmate (R10994, EC 6.3.2.3). Catalysed by glutathione synthase: ECP_2941.
O-Succinyl-L-homoserine => L-Homocysteine. O-Succinyl-L-homoserine + Hydrogen sulfide <=> L-Homocysteine + Succinate (R01288, EC 2.5.1.48). Catalysed by cystathionine gamma-synthase: ECP_4148.
L-Cysteine <=> Pyruvate. L-Cysteine + H2O <=> Hydrogen sulfide + Pyruvate + Ammonia (R00782, EC 4.4.1.13). Catalysed by cysteine-S-conjugate beta-lyase: ECP_3091; cysteine-S-conjugate beta-lyase: ECP_2826, ECP_1566, ECP_4614.
3-Sulfino-L-alanine => 3-Sulfinylpyruvate. 3-Sulfino-L-alanine + 2-Oxoglutarate <=> 3-Sulfinylpyruvate + L-Glutamate (R02619, EC 2.6.1.1). Catalysed by aspartate aminotransferase: ECP_0939.
Mercaptopyruvate => 3-Mercaptolactate. 3-Mercaptolactate + NAD+ <=> Mercaptopyruvate + NADH + H+ (R03104, EC 1.1.1.27). Catalysed by L-lactate dehydrogenase: ECP_4280.
Mercaptopyruvate => Pyruvate. Mercaptopyruvate + Thioredoxin <=> Hydrogen sulfide + Pyruvate + Thioredoxin disulfide (R03105, EC 2.8.1.2). Catalysed by thiosulfate/3-mercaptopyruvate sulfurtransferase: ECP_2526.
L-Cysteine <=> Mercaptopyruvate. L-Cysteine + 2-Oxoglutarate <=> Mercaptopyruvate + Glutamate (R00896, EC 2.6.1.1). Catalysed by aspartate aminotransferase: ECP_0939.
L-Cysteate <=> 3-Sulfopyruvate. L-Cysteate + 2-Oxoglutarate <=> 3-Sulfopyruvate + L-Glutamate (R02433, EC 2.6.1.1). Catalysed by aspartate aminotransferase: ECP_0939.
L-Cysteine <=> D-Cysteine (R00903, EC 5.1.1.10). Catalysed by amino-acid racemase: ECP_2853.
L-Cystine => Thiocysteine. L-Cystine + H2O <=> Pyruvate + Ammonia + Thiocysteine (R02408, EC 4.4.1.13). Catalysed by cysteine-S-conjugate beta-lyase: ECP_3091; cysteine-S-conjugate beta-lyase: ECP_2826, ECP_1566, ECP_4614.
L-Serine => Dehydroalanine. L-Serine <=> Dehydroalanine + H2O (R00590, EC 4.3.1.17). Catalysed by L-serine dehydratase: ECP_1757, ECP_3205.
O-Phospho-L-serine <=> 3-Phosphonooxypyruvate. O-Phospho-L-serine + 2-Oxoglutarate <=> 3-Phosphonooxypyruvate + L-Glutamate (R04173, EC 2.6.1.52). Catalysed by phosphoserine aminotransferase: ECP_0918.
3-Phosphonooxypyruvate <=> 3-Phospho-D-glycerate. 3-Phospho-D-glycerate + NAD+ <=> 3-Phosphonooxypyruvate + NADH + H+ (R01513, EC 1.1.1.95). Catalysed by D-3-phosphoglycerate dehydrogenase / 2-oxoglutarate reductase: ECP_2824, ECP_2905.
O-Phospho-L-serine => L-Cysteine. O-Phospho-L-serine + Hydrogen sulfide <=> L-Cysteine + Orthophosphate (R07274, EC 2.5.1.47). Catalysed by cysteine synthase: ECP_2438.
O-Acetyl-L-serine => S-Sulfo-L-cysteine. O-Acetyl-L-serine + Thiosulfate <=> S-Sulfo-L-cysteine + Acetate (R03132, EC 2.5.1.144). Catalysed by S-sulfo-L-cysteine synthase (O-acetyl-L-serine-dependent): ECP_2444.
L-Methionine S-oxide => L-Methionine. L-Methionine + Thioredoxin disulfide + H2O <=> L-Methionine S-oxide + Thioredoxin (R02025, EC 1.8.4.14). Catalysed by L-methionine (R)-S-oxide reductase: ECP_1776.
(2R)-3-Sulfolactate <=> 3-Sulfopyruvate. (2R)-3-Sulfolactate + NAD+ <=> 3-Sulfopyruvate + NADH + H+ (R07136, EC 1.1.1.37). Catalysed by malate dehydrogenase: ECP_3319.

This pathway is Cysteine and methionine metabolism - Escherichia coli O6:K15:H31 536 (UPEC).
KEGG pathway ecp00270
Class: Metabolism > Amino acid metabolism

## Modules complete in this genome
Cysteine biosynthesis, serine => cysteine (M00021)
Methionine biosynthesis, aspartate => homoserine => methionine (M00017)
